Phosphatidylethanolamine Biosynthesis PE(18:1(11Z)/22:1(13Z)) (SMP0015250, PW016122)

Organism: Homo sapiens
Category: Metabolite Pathway / Metabolic

Description
Phosphatidylethanolamines (PE) are a class of phospholipids that incorporate a phosphoric acid headgroup into a diacylglycerol backbone. They are the second most abundant phospholipid in eukaryotic cell membranes, and contrary to phosphatidylcholine, it is concentrated with phosphatidylserine in the cell membrane's inner leaflet. In Homo sapiens, there exist two phosphatidylethanolamine biosynthesis pathways. In the visualization, all enzymes that are dark green in colour are membrane-localized. The first pathway synthesizes phosphatidylethanolamine from ethanolamine via the Kennedy pathway. First, the cytosol-localized enzyme choline/ethanolamine kinase catalyzes the conversion of choline into phosphocholine. Second, choline-phosphate cytidylyltransferase, localized to the endoplasmic reticulum membrane, catalyzes the conversion of phosphocholine to CDP-choline. Last, choline/ethanolaminephosphotransferase catalyzes phosphatidylcholine biosynthesis from CDP-choline. It requires either magnesium or manganese ions as cofactors. Phosphatidylethanolamine is also synthesized from phosphatidylserine at the mitochondrial inner membrane by phosphatidylserine decarboxylase. Phosphatidylserine, itself, is synthesized using a base-exchange reaction with phosphatidylcholine. This reaction is catalyzed by phosphatidylserine synthase which is located in the endoplasmic reticulum membrane.

Steps
1. Ethanolamine + Adenosine triphosphate => Adenosine diphosphate + Hydrogen Ion + O-Phosphoethanolamine; catalysed by Choline kinase alpha (CHKA); EC 2.7.1.82
2. Cytidine triphosphate + O-Phosphoethanolamine => CDP-Ethanolamine + Pyrophosphate; catalysed by Ethanolamine-phosphate cytidylyltransferase (PCYT2); EC 2.7.7.14
3. CDP-Ethanolamine + DG(18:1(11Z)/22:1(13Z)/0:0) => Cytidine monophosphate + PE(18:1(11Z)/22:1(13Z)); catalysed by Choline/ethanolaminephosphotransferase 1 (CEPT1)
4. PC(18:1(11Z)/22:1(13Z)) + L-Serine => Choline + PS(18:1(11Z)/22:1(13Z)); catalysed by Phosphatidylserine synthase 1 (PTDSS1); EC 2.7.8.-
5. PS(18:1(11Z)/22:1(13Z)) => PE(18:1(11Z)/22:1(13Z)) + Carbon dioxide; catalysed by Phosphatidylserine decarboxylase proenzyme (PISD)

Linked pathways
Phosphatidylcholine Biosynthesis via PC(18:1(11Z)/22:1(13Z))

Proteins
Phosphatidylserine synthase 1 (PTDSS1, P48651); Phosphatidylserine decarboxylase proenzyme (PISD, Q9UG56); Ethanolamine-phosphate cytidylyltransferase (PCYT2, Q99447); Choline/ethanolaminephosphotransferase 1 (CEPT1, Q9Y6K0); Choline kinase alpha (CHKA, P35790)

Metabolites
Adenosine diphosphate; Adenosine triphosphate; CDP-Ethanolamine; Carbon dioxide; Choline; Cytidine monophosphate; Cytidine triphosphate; DG(18:1(11Z)/22:1(13Z)/0:0); Ethanolamine; Hydrogen Ion; L-Serine; O-Phosphoethanolamine; PC(18:1(11Z)/22:1(13Z)); PE(18:1(11Z)/22:1(13Z)); PS(18:1(11Z)/22:1(13Z)); Pyrophosphate

References
PMID 22791820, PMID 10893425, PMID 19915674, PMID 1618328, PMID 16554811, PMID 15489334, PMID 9083101, PMID 14702039